Chloroalkane and chloroalkene degradation in Desulfococcus oleovorans (strain DSM 6200 / Hxd3)
Subsystem of Path2Models BMID000000141796, a genome-scale metabolic model of Desulfococcus oleovorans (strain DSM 6200 / Hxd3). It holds 5 reactions and 2 genes.
The model assigns no subsystems; reactions are grouped by the KEGG pathway of their KEGG reaction, so a group may be only a fragment of its pathway. Arrows are two-way because the pipeline did not curate directions.

- H2O + (E)-1,3-dichloropropene ⇌ H(+) + Cl(-) + 3-chloroprop-2-en-1-ol in the intracellular. trans-1,3-Dichloropropene chlorohydrolase (EC 3.8.1.5), encoded by Dole_2009.
- H(+) + NADH(2-) + trans-3-Chloroallyl aldehyde ⇌ 3-chloroprop-2-en-1-ol + NAD(+) in the intracellular. trans-3-Chloro-2-propene-1-ol:NAD+ oxidoreductase (EC 1.1.1.1), encoded by Dole_2290.
- H(+) + NADH(2-) + cis-3-Chloroallyl aldehyde ⇌ cis-3-chloroprop-2-en-1-ol + NAD(+) in the intracellular. cis-3-chloro-2-propene-1-ol:NAD+ oxidoreductase (EC 1.1.1.1), encoded by Dole_2290.
- H2O + (Z)-1,3-dichloropropene ⇌ H(+) + Cl(-) + cis-3-chloroprop-2-en-1-ol in the intracellular. cis-1,3-Dichloropropene chlorohydrolase (EC 3.8.1.5), encoded by Dole_2009.
- H2O + 1,2-dichloroethane ⇌ H(+) + 2-chloroethanol + Cl(-) in the intracellular. 1,2-Dichloroethane halidohydrolase (EC 3.8.1.5), encoded by Dole_2009.